One subsystem of SRR9220656.asm1 (Gibbons-Lab/2021_microbiome_course_data), a genome-scale metabolic model of an organism or community that the file does not name: 5 reactions and 12 genes.
The model file names no subsystems; reactions are grouped by the subsystem or pathway that their identifiers have in BiGG, VMH, KEGG or MetaCyc, so a group may be only a fragment of its pathway.

1. CELLBpts_2
   Cellobiose [extracellular space] + 2 H+ [cytosol] + Phosphoenolpyruvate [cytosol] → Cellobiose 6 phosphate C12H21O14P [cytosol] + Pyruvate [cytosol]
   Genes: k141_142_126 or (k141_142_126 and k141_142_127) or (k141_142_125 and k141_142_126 and k141_142_127)

2. DACHpts
   Diacetylchitobiose [extracellular space] + Phosphoenolpyruvate [cytosol] → Diacetylchitobiose-6-phosphate [cytosol] + Pyruvate [cytosol]
   Genes: k141_142_125 and k141_142_126

3. GLCADpts
   Alpha D-glucose [extracellular space] + Phosphoenolpyruvate [cytosol] → Alpha-D-glucose 6 phosphate [cytosol] + Pyruvate [cytosol]
   Genes: k141_53_91 or k141_98_19 or (k141_120_82 and k141_142_10) or (k141_120_82 and k141_98_19)

4. D-sorbitol transport via PEP:Pyr PTS
   Phosphoenolpyruvate [cytosol] + D-Sorbitol [extracellular space] → Pyruvate [cytosol] + D-Sorbitol 6-phosphate [cytosol]
   Genes: k141_120_83 or (k141_125_296 and k141_125_297) or (k141_125_296 and k141_125_297 and k141_125_298)

5. TGTpts
   Phosphoenolpyruvate [cytosol] + Tagatose [extracellular space] → Pyruvate [cytosol] + D-Tagatose 6-phosphate [cytosol]
   Genes: k141_116_84

Subsystem: PEP-dependent transporter